UACC_62_Zielinski_2017_core (PhysiCelldFBA/dfba_sbml_models): Glycolysis / Gluconeogenesis
Organism: Homo sapiens
12 reactions and 41 genes.
The model file names no subsystems; reactions are grouped by the subsystem or pathway that their identifiers have in BiGG, VMH, KEGG or MetaCyc, so a group may be only a fragment of its pathway.

- D-Glycerate 2-phosphate ⇌ H2O + Phosphoenolpyruvate in the cytosol. enolase (EC 4.2.1.11), encoded by ENO3 or ENO3 or 26237 or ENO1 or ENO2.
- ADP + H+ + Phosphoenolpyruvate → ATP + Pyruvate in the cytosol. pyruvate kinase (EC 2.7.1.40), encoded by PKLR or PKLR or PKM or PKM or PKM or TMEM54.
- H+ + NADH + Pyruvate → L-Lactate + NAD+ in the cytosol. L-lactate dehydrogenase (EC 1.1.1.27), encoded by LDHA or LDHB or LDHC or LDHC or LDHAL6B or LDHAL6A or UEVLD or (LDHA and LDHB).
- ATP + D-Glucose → ADP + D-Glucose 6-phosphate + H+ in the cytosol. hexokinase (D-glucose:ATP) (EC 2.7.1.1, 2.7.1.2), encoded by GCK or GCK or GCK or HK1 or HK1 or HK1 or HK1 or HK1 or HK2 or HK3 or HKDC1.
- D-Glucose 6-phosphate → D-Fructose 6-phosphate in the cytosol. glucose-6-phosphate isomerase (EC 5.3.1.9), encoded by GPI.
- ATP + D-Fructose 6-phosphate → ADP + D-Fructose 1,6-bisphosphate + H+ in the cytosol. phosphofructokinase (EC 2.7.1.11), encoded by PFKL or PFKM or PFKL or (PFKL and PFKM) or (PFKL and PFKM) or PFKP or (PFKL and PFKP) or (PFKL and PFKP) or (PFKM and PFKP).
- D-Fructose 1,6-bisphosphate ⇌ Dihydroxyacetone phosphate + Glyceraldehyde 3-phosphate in the cytosol. fructose-bisphosphate aldolase (EC 4.1.2.13), encoded by ALDOA or ALDOC or ALDOA or ALDOA or ALDOB.
- Dihydroxyacetone phosphate ⇌ Glyceraldehyde 3-phosphate in the cytosol. triose-phosphate isomerase (EC 5.3.1.1), encoded by TPI1 or TPI1P2.
- Glyceraldehyde 3-phosphate + NAD+ + Phosphate → 3-Phospho-D-glyceroyl phosphate + H+ + NADH in the cytosol. glyceraldehyde-3-phosphate dehydrogenase (EC 1.2.1.12, 1.2.1.59), encoded by GAPDH or GAPDHS.
- 3-Phospho-D-glycerate + ATP ⇌ 3-Phospho-D-glyceroyl phosphate + ADP in the cytosol. phosphoglycerate kinase (EC 2.7.2.3), encoded by PGK1 or PGK2 or MIA3.
- CoA + NAD+ + Pyruvate → Acetyl-CoA + CO2 + NADH in the mitochondrion. pyruvate dehydrogenase (EC 1.2.1, 1.2.1.51, 1.2.4.1), encoded by (DLAT and DLD and PDHX and PDHA2 and PDHB) or (DLAT and DLD and PDHX and PDHA1 and PDHB).
- D-Glycerate 2-phosphate ⇌ 3-Phospho-D-glycerate in the cytosol. phosphoglycerate mutase (EC 5.4.2.1, 5.4.2.11, 5.4.2.12), encoded by PGAM1 or PGAM2 or PGAM2 or BPGM or BPGM.

Genes: ENO3, 26237, ENO1, ENO2, ALDOA, ALDOC, ALDOB, GAPDH, GAPDHS, GCK, HK1, HK2, HK3, HKDC1, LDHA, LDHB, LDHC, LDHAL6B, LDHAL6A, UEVLD, DLAT, DLD, PDHX, PDHA2, PDHB, PDHA1, PFKL, PFKM, PFKP, GPI, PGK1, PGK2, MIA3, PGAM1, PGAM2, BPGM, PKLR, PKM, TMEM54, TPI1, TPI1P2